EMBL GEMs Streptococcus uberis 0140J: Exchange and demand reactions
Organism: Streptococcus uberis 0140J
158 reactions.

Boundary reactions, extracellular space, both ways: (S)-Propane-1,2-diol; D-Glucose; H2O; 1,4-alpha-D-glucan; 2',3'-Cyclic AMP; 2',3'-Cyclic CMP; 2',3'-Cyclic GMP; 2',3'-Cyclic UMP; Meso-2,6-Diaminoheptanedioate; H+; 2 Hydroxymethyl phenol; 2-Phosphoglycolate; L-Leucine; 3'-AMP; 3'-cmp; 3'-GMP; 3'-UMP; 4-Aminobenzoate; 4-Hydroxybenzaldehyde; 4-Hydroxybenzoate; L-Alanine; Chloride; L-alanine-D-glutamate-meso-2,6-diaminoheptanedioate-D-alanine; 5-Methylthio-D-ribose; Dextrin; L-Arabinose; L Arabinitol; Acetoacetate; Acetaldehyde; Choline; N-Acetylneuraminate; Phosphate; Riboflavin; Ammonium; Adenine; L-Malate; D-Alanyl-D-alanine; D-Alanine; L-Glutamine; Glycine; L-Serine; L-Threonine; L-Arginine; Cys-Gly; Maltotriose; N-Acetyl-D-glucosamine(anhydrous)N-Acetylmuramic acid; D Arabinose; Aerobactin minus Fe3; Aerobactin; Fe3+; Arbutin; L-Lysine; L-Ascorbate; Potassium; L-Proline; Cellobiose; Methanol; Alpha Methyl D glucoside; Beta Methylglucoside; Butyrate (n-C4:0); Benzaldehyde; Calcium; 1,5-Diaminopentane; Magnesium; Mn2+; Co2+; Zinc; Succinate; Formate; Cold adapted KDO(2)-lipid (A); CO2; Coenzyme A; L-Carnitine; Cu2+; O2; L-Glutamate; Cytidine; 2-Dehydro-3-deoxy-D-gluconate; D-Lactate; Deoxyribose; D-Serine; D-Galacturonate; Ethanolamine; Fe2+; Enterochelin; Fe-enterobactin; Folate; D-Fructose; Fumarate; Glycerophosphoglycerol; L-Galactonate; D-Gluconate; D Gluconate; D-Glucuronate; D-Glyceraldehyde; Glycine betaine; Glycolate; Glycogen; Glycerol; Guanosine; Guanine; Hydrogen sulfide; L-Histidine; 4-Hydroxyphenylacetate; Hydroquinone; Hypoxanthine; Indole 3 acetaldehyde; L-Idonate; L-Isoleucine; Lactose; L-Lactate; Two linked disacharide pentapeptide murein units (uncrosslinked, middle of chain); Two disacharide linked murein units, pentapeptide crosslinked tetrapeptide (A2pm->D-ala) (middle of chain); Two disacharide linked murein units, pentapeptide corsslinked tripeptide (A2pm->A2pm) (middle of chain); Three linked disacharide pentapeptide murein units (uncrosslinked, middle of chain); Three disacharide linked murein units (pentapeptide crosslinked tetrapeptide (A2pm->D-ala) tetrapeptide corsslinked tetrapeptide (A2pm->D-ala)) (middle of chain); Two disacharide linked murein units, tetrapeptide corsslinked tetrapeptide (A2pm->D-ala) (middle of chain); Three disacharide linked murein units (tetrapeptide crosslinked tetrapeptide (A2pm->D-ala) & tetrapeptide corsslinked tetrapeptide (A2pm->D-ala)) (middle of chain); Two linked disacharide pentapeptide and tetrapeptide murein units (uncrosslinked, middle of chain); Two linked disacharide tetrapeptide murein units (uncrosslinked, middle of chain); Two linked disacharide tetrapeptide and tripeptide murein units (uncrosslinked, middle of chain); Two linked disacharide pentapeptide and tripeptide murein units (uncrosslinked, middle of chain); Melibiose; L-Methionine; D-Mannitol; Undecaprenyl-diphospho-N-acetylmuramoyl-(N-acetylglucosamine)-L-ala-D-glu-meso-2,6-diaminopimeloyl-D-ala-D-ala; Undecaprenyl diphosphate; NMN; Nitrite; Nitrate; Uridine; Undecaprenyl diphosphate galactose-rhamnose-mannose-abequose-acetyl; L Ornithine; (R)-Pantothenate; Putrescine; Pullulan (n=1200 repeat units, alpha-1,4 and alph-1,6 bounds); Pyruvate; Sulfate; Urate; L-Valine; Raffinose; Spermidine; Urea; D-Ribose; Salmochelin-S4-Fe-III; Salmochelin-S4; Salicin; Sulfur; Sucrose; L-tartrate.
Boundary reactions, extracellular space, both ways: Thiamin; Trehalose; Undecaprenyl phosphate; Uracil; Xanthine.
Boundary reactions, cytosol, leaves the system: 5'-deoxyribose; Lipoate (protein bound); (2R,4S)-2-methyl-2,3,3,4-tetrahydroxytetrahydrofuran.